De Novo Triacylglycerol Biosynthesis TG(20:0/20:5(5Z,8Z,11Z,14Z,17Z)/18:3(6Z,9Z,12Z)) (PW154674)

Organism: Bos taurus
Category: Metabolic
Propagated by homology from PW020296

Description
A triglyceride (TG, triacylglycerol, TAG, or triacylglyceride) is an ester derived from glycerol and three fatty acids. Triglycerides are the main constituents of body fat in humans and other animals, as well as vegetable fat. They are also present in the blood to enable the bidirectional transference of adipose fat and blood glucose from the liver, and are a major component of human skin oils. (Wikipedia) De novo biosynthesis of triglycerides is also known as the phosphatidic acid pathway, and it is mainly associated with the liver and adipose tissue. All membrane-localized enzymes are coloured dark green in the image. First, dihydroxyacetone phosphate (or glycerone phosphate) from glycolysis is used by the cytosolic enzyme glycerol-3-phosphate dehydrogenase [NAD(+)] to synthesize sn-glycerol 3-phosphate. Second, the mitochondrial outer membrane enzyme glycerol-3-phosphate acyltransferase esterifies an acyl-group to the sn-1 position of sn-glycerol 3-phosphate to form 1-acyl-sn-glycerol 3-phosphate (lysophosphatidic acid or LPA). The next three steps are localized to the endoplasmic reticulum membrane. The enzyme 1-acyl-sn-glycerol-3-phosphate acyltransferase converts LPA into phosphatidic acid (1,2-diacyl-sn-glycerol 3-phosphate) by esterifying an acyl-group to the sn-2 position of the glycerol backbone. Next, magnesium-dependent phosphatidate phosphatase catalyzes the conversion of phosphatidic acid into diacylglycerol. Last, the enzyme diacylglycerol O-acyltransferase synthesizes triacylglycerol from diacylglycerol and a fatty acyl-CoA.

Proteins
Glycerol-3-phosphate dehydrogenase [NAD(+)], cytoplasmic (GPD1, Q5EA88)

Metabolites
Coenzyme A; DG(20:0/20:5(5Z,8Z,11Z,14Z,17Z)/0:0); Dihydroxyacetone phosphate; Eicosanoyl-CoA; Eicosapentaenoyl-CoA; Glycerol 3-phosphate; Hydrogen Ion; LysoPA(20:0/0:0); NAD; NADH; PA(20:0/20:5(5Z,8Z,11Z,14Z,17Z)); Phosphate; TG(20:0/20:5(5Z,8Z,11Z,14Z,17Z)/18:3(6Z,9Z,12Z)); Water; γ-Linolenoyl-CoA

Reactions among these elements
1. Dihydroxyacetone phosphate + NADH => Glycerol 3-phosphate + NAD; enzyme: Glycerol-3-phosphate dehydrogenase [NAD(+)], cytoplasmic (GPD1)
2. Eicosanoyl-CoA + Glycerol 3-phosphate => Coenzyme A + LysoPA(20:0/0:0); enzyme: Glycerol-3-phosphate acyltransferase (GNPAT)
3. LysoPA(20:0/0:0) + Eicosapentaenoyl-CoA => Coenzyme A + PA(20:0/20:5(5Z,8Z,11Z,14Z,17Z)); enzyme: 1-Acyl-sn-glycerol-3-phosphate acyltransferase (AGPAT1)
4. PA(20:0/20:5(5Z,8Z,11Z,14Z,17Z)) + Water => DG(20:0/20:5(5Z,8Z,11Z,14Z,17Z)/0:0) + Phosphate; enzyme: Phosphatidate phosphatase
5. DG(20:0/20:5(5Z,8Z,11Z,14Z,17Z)/0:0) + γ-Linolenoyl-CoA => TG(20:0/20:5(5Z,8Z,11Z,14Z,17Z)/18:3(6Z,9Z,12Z)) + Coenzyme A; enzyme: Diacylglycerol O-acyltransferase